L-arginine degradation VI (arginase 2 pathway) in an organism or community that the file does not name
Subsystem of B_wexlerae (DriesClose/Validation-PaRMMoSaHN), a genome-scale metabolic model of an organism or community that the file does not name. It holds 6 reactions and 1 gene.

1. trans-4-Hydroxy-L-proline:NAD+ 5-oxidoreductase (rxn02356_c0), EC 1.5.1.2
   NAD + trans-4-Hydroxy-L-proline => 2 H+ + NADH + 3-Hydroxy-L-1-pyrroline-5-carboxylate  (cytosol)
   Genes: KMAKEL_04860
   KEGG R03291; MetaNetX MNXR100698

2. trans-4-Hydroxy-L-proline:NADP+ 5-oxidoreductase (rxn02358_c0), EC 1.5.1.2
   NADP + trans-4-Hydroxy-L-proline => 2 H+ + NADPH + 3-Hydroxy-L-1-pyrroline-5-carboxylate  (cytosol)
   Genes: KMAKEL_04860
   KEGG R03293; MetaNetX MNXR100699

3. L-glutamate 5-semialdehyde dehydratase (spontaneous) (rxn02374_c0)
   L-Glutamate5-semialdehyde => H2O + H+ + 1-Pyrroline-5-carboxylate  (cytosol)
   KEGG R03314; MetaNetX MNXR99897

4. L-Proline:NAD+ 5-oxidoreductase (rxn00929_c0), EC 1.5.1.2
   2 H+ + NADH + 1-Pyrroline-5-carboxylate => NAD + L-Proline  (cytosol)
   Genes: KMAKEL_04860
   KEGG R01248; MetaNetX MNXR102303

5. proline oxidase (rxn13741_c0), EC 1.5.1.2
   L-Proline + Ubiquinone-8 => H+ + 1-Pyrroline-5-carboxylate + Ubiquinol-8  (cytosol)
   Genes: KMAKEL_04860

6. L-Proline:NADP+ 5-oxidoreductase (rxn00931_c0), EC 1.5.1.2
   2 H+ + NADPH + 1-Pyrroline-5-carboxylate => NADP + L-Proline  (cytosol)
   Genes: KMAKEL_04860
   KEGG R01251; MetaNetX MNXR102302